BiGGr 562_50216: Lipopolysaccharide Biosynthesis / Recycling
Organism: Escherichia coli (genome 562.50216)
22 reactions and 23 genes.
The model file names no subsystems; reactions are grouped by the subsystem or pathway that their identifiers have in BiGG, VMH, KEGG or MetaCyc, so a group may be only a fragment of its pathway.

1. Tetraacyldisaccharide 4'kinase (TDSK), EC 2.7.1.130
   ATP(4-) + 2,3,2',3'-tetrakis(3-hydroxytetradecanoyl)-alpha-D-glucosaminyl-1,6-beta-D-glucosamine 1-phosphate(2-) => ADP(3-) + hydron + lipid IVA(4-)  (cytosol)
   Genes: KMAFMOPC_03227

2. D-glycero-D-manno-hepose 1-phosphate adenyltransferase (GMHEPAT), EC 2.7.7.70
   ATP(4-) + D-glycero-beta-D-manno-heptose 1-phosphate(2-) + hydron => ADP-D-glycero-beta-D-manno-heptose(2-) + diphosphate(3-)  (cytosol)
   Genes: KMAFMOPC_01106

3. ADP-D-glycero-D-manno-heptose epimerase (AGMHE), EC 5.1.3.20
   ADP-D-glycero-beta-D-manno-heptose(2-) => ADP-L-glycero-beta-D-manno-heptose(2-)  (cytosol)
   Genes: KMAFMOPC_00499

4. heptosyltransferase I (LPS core synthesis) (HEPT1), EC 2.4
   ADP-L-glycero-beta-D-manno-heptose(2-) + (Kdo)2-lipid A(6-) (E. coli) => ADP(3-) + hydron + heptosyl-(KDO)2-lipid A(6-)  (cytosol)
   Genes: KMAFMOPC_00497

5. 3-deoxy-D-manno-octulosonic acid transferase (MOAT), EC 2.4.99.12
   CMP-3-deoxy-beta-D-manno-octulosonate(2-) + lipid IVA(4-) => cytidine 5'-monophosphate(2-) + hydron + (KDO)-lipid IVA(5-)  (cytosol)
   Genes: KMAFMOPC_00488

6. 3-deoxy-D-manno-octulosonic acid transferase (MOAT2), EC 2.4.99.13
   CMP-3-deoxy-beta-D-manno-octulosonate(2-) + (KDO)-lipid IVA(5-) => cytidine 5'-monophosphate(2-) + hydron + (KDO)2-lipid IVA(6-)  (cytosol)
   Genes: KMAFMOPC_00488

7. sedoheptulose 7-phosphate isomerase (S7PI), EC 5.3.1.28
   sedoheptulose 7-phosphate(2-) => D-glycero-D-manno-heptose 7-phosphate(2-)  (cytosol)
   Genes: KMAFMOPC_03938

8. D-glycero-D-manno-heptose 7-phosphate kinase (GMHEPK)
   ATP(4-) + D-glycero-D-manno-heptose 7-phosphate(2-) => ADP(3-) + D-glycero-beta-D-manno-heptose 1,7-bisphosphate(4-) + hydron  (cytosol)
   Genes: KMAFMOPC_01106

9. D-glycero-D-manno-heptose 1,7-bisphosphate phosphatase (GMHEPPA)
   D-glycero-beta-D-manno-heptose 1,7-bisphosphate(4-) + water => D-glycero-beta-D-manno-heptose 1-phosphate(2-) + hydrogenphosphate  (cytosol)
   Genes: KMAFMOPC_03980

10. 3-deoxy -D-manno-octulosonic -acid 8-phosphate synthase (KDOPS), EC 2.5.1.55
   aldehydo-D-arabinose 5-phosphate(2-) + water + phosphonatoenolpyruvate => 3-deoxy-alpha-D-manno-2-octulosonate-8-phosphate(3-) + hydrogenphosphate  (cytosol)
   Genes: KMAFMOPC_02925

11. 3-deoxy-manno-octulosonate-8-phosphatase (KDOPP), EC 3.1.3.45
   water + 3-deoxy-alpha-D-manno-2-octulosonate-8-phosphate(3-) => 3-deoxy-alpha-D-manno-oct-2-ulosonate + hydrogenphosphate  (cytosol)
   Genes: KMAFMOPC_00960

12. 3-deoxy-manno-octulosonate cytidylyltransferase (KDOCT2), EC 2.7.7.38
   CTP(4-) + 3-deoxy-alpha-D-manno-oct-2-ulosonate => CMP-3-deoxy-beta-D-manno-octulosonate(2-) + diphosphate(3-)  (cytosol)
   Genes: KMAFMOPC_03224

13. UDP-3-O-acetylglucosamine deacetylase (UHGADA), EC 3.5.1.108
   water + UDP-3-O-[(3R)-3-hydroxytetradecanoyl]-N-acetylglucosamine(2-) => acetate + UDP-3-O-[(3R)-3-hydroxytetradecanoyl]-alpha-D-glucosamine(1-)  (cytosol)
   Genes: KMAFMOPC_04082

14. lipid A transport via ABC system (periplasm) (LIPAabcpp)
   ATP(4-) [cytosol] + water [cytosol] + (Kdo)2-lipid A(6-) (E. coli) [cytosol] => ADP(3-) [cytosol] + hydron [cytosol] + (Kdo)2-lipid A(6-) (E. coli) [periplasm] + hydrogenphosphate [cytosol]
   Genes: KMAFMOPC_03228

15. lipid A transport via ABC system (periplasm to extracellular) (LIPAabctex)
   ATP(4-) [cytosol] + water [cytosol] + (Kdo)2-lipid A(6-) (E. coli) [periplasm] => ADP(3-) [cytosol] + hydron [cytosol] + (Kdo)2-lipid A(6-) (E. coli) [extracellular space] + hydrogenphosphate [cytosol]
   Genes: KMAFMOPC_04300 and KMAFMOPC_04301 and KMAFMOPC_00959 and KMAFMOPC_00957 and KMAFMOPC_00958 and KMAFMOPC_04122 and KMAFMOPC_03524

16. enterobacterial common antigen transferase (flippase, cytoplasm to periplasm) (ECAtpp)
   alpha-D-FucNAc4-(1->4)-beta-D-ManNAcA-(1->4)-D-GlcNAc-undecaprenyl diphosphate(3-) [cytosol] => alpha-D-FucNAc4-(1->4)-beta-D-ManNAcA-(1->4)-D-GlcNAc-undecaprenyl diphosphate(3-) [periplasm]
   Genes: KMAFMOPC_00326

17. UDP-glucuronate C-4'' decarboxylase (UDPGDC), EC 1.1.1.305
   NAD(1-) + UDP-alpha-D-glucuronate(3-) => carbon dioxide + NADH(2-) + UDP-beta-L-threo-pentopyranos-4-ulose(2-)  (cytosol)
   Genes: KMAFMOPC_01837

18. UDP-4''-ketopentose:UDP-4-amino-4-deoxy-L-arabinose aminotransferase (UDPKAAT), EC 2.6.1.87
   L-glutamate(1-) + UDP-beta-L-threo-pentopyranos-4-ulose(2-) <=> 2-oxoglutarate(2-) + UDP-4-amino-4-deoxy-beta-L-arabinopyranose(1-)  (cytosol)
   Genes: KMAFMOPC_02050

19. UDP-L-Ara4N formyltransferase (ULA4NFT), EC 2.1.2.13
   (6R)-10-formyltetrahydrofolate(2-) + UDP-4-amino-4-deoxy-beta-L-arabinopyranose(1-) => hydron + (6S)-5,6,7,8-tetrahydrofolate(2-) + UDP-4-deoxy-4-formamido-beta-L-arabinopyranose(2-)  (cytosol)
   Genes: KMAFMOPC_01837

20. undecaprenyl phosphate transport (cytoplasm to periplasm) (UDCPPtppi)
   ditrans,polycis-undecaprenyl phosphate(2-) [periplasm] => ditrans,polycis-undecaprenyl phosphate(2-) [cytosol]

21. KDO(2)-lipid IV A transport via ABC system (periplasm to extracellular) (K2L4Aabctex)
   ATP(4-) [cytosol] + water [cytosol] + (KDO)2-lipid IVA(6-) [periplasm] => ADP(3-) [cytosol] + hydron [cytosol] + (KDO)2-lipid IVA(6-) [extracellular space] + hydrogenphosphate [cytosol]
   Genes: KMAFMOPC_04300 and KMAFMOPC_04301 and KMAFMOPC_00959 and KMAFMOPC_00957 and KMAFMOPC_00958 and KMAFMOPC_04122 and KMAFMOPC_03524

22. 3-hydroxybenzoyl-CoA thioesterase (3HBZCT)
   3-hydroxybenzoyl-CoA(4-) + water => 3-hydroxybenzoic acid + coenzyme A(4-)  (cytosol)
   Genes: KMAFMOPC_03570